Cardiolipin Biosynthesis CL(15:0/17:0/17:0/i-18:0) (SMP0279309)

Organism: Mus musculus
Category: Metabolite Pathway / Metabolic

Summary
Cardiolipin (CL) is an important component of the inner mitochondrial membrane where it constitutes about 20% of the total lipid composition. It is essential for the optimal function of numerous enzymes that are involved in mitochondrial energy metabolism (Wikipedia). Cardiolipin biosynthesis occurs mainly in the mitochondria, but there also exists an alternative synthesis route for CDP-diacylglycerol that takes place in the endoplasmic reticulum. This second route may supplement this pathway. All membrane-localized enzymes are coloured dark green in the image. First, dihydroxyacetone phosphate (or glycerone phosphate) from glycolysis is used by the cytosolic enzyme glycerol-3-phosphate dehydrogenase [NAD(+)] to synthesize sn-glycerol 3-phosphate. Second, the mitochondrial outer membrane enzyme glycerol-3-phosphate acyltransferase esterifies an acyl-group to the sn-1 position of sn-glycerol 3-phosphate to form 1-acyl-sn-glycerol 3-phosphate (lysophosphatidic acid or LPA). Third, the enzyme 1-acyl-sn-glycerol-3-phosphate acyltransferase converts LPA into phosphatidic acid (PA or 1,2-diacyl-sn-glycerol 3-phosphate) by esterifying an acyl-group to the sn-2 position of the glycerol backbone. PA is then transferred to the inner mitochondrial membrane to continue cardiolipin synthesis. Fourth, magnesium-dependent phosphatidate cytidylyltransferase catalyzes the conversion of PA into CDP-diacylglycerol. Fifth, CDP-diacylglycerol--glycerol-3-phosphate 3-phosphatidyltransferase synthesizes phosphatidylglycerophosphate (PGP). Sixth, phosphatidylglycerophosphatase and protein-tyrosine phosphatase dephosphorylates PGP to form phosphatidylglycerol (PG). Last, cardiolipin synthase catalyzes the synthesis of cardiolipin by transferring a phosphatidyl group from a second CDP-diacylglycerol to PG. It requires a divalent metal cation cofactor.

Proteins
Glycerol-3-phosphate dehydrogenase [NAD(+)], cytoplasmic (Gpd1, P13707); Glycerol-3-phosphate dehydrogenase [NAD(+)], cytoplasmic (Gpd1, Q5DTS5); 1-Acyl-sn-glycerol-3-phosphate acyltransferase epsilon (Agpat5, Q9D1E8); 1-acyl-sn-glycerol-3-phosphate acyltransferase epsilon (Agpat5, Q8CGN6); Phosphatidate cytidylyltransferase 2 (Cds2, Q99L43); Phosphatidate cytidylyltransferase 2 (Cds2, Q6NSU1); CDP-diacylglycerol--glycerol-3-phosphate 3-phosphatidyltransferase, mitochondrial (Pgs1, Q8BHF7); CDP-diacylglycerol--glycerol-3-phosphate 3-phosphatidyltransferase, mitochondrial (Pgs1, Q8R4R7); Phosphatidylglycerophosphatase and protein-tyrosine phosphatase 1 (Ptpmt1, Q66GT5); Phosphatidylglycerophosphatase and protein-tyrosine phosphatase 1 (Ptpmt1, Q9D622); Glycerol-3-phosphate acyltransferase

Genes in the diagram
Gpam

Metabolites
Coenzyme A; Cytidine monophosphate; Cytidine triphosphate; Dihydroxyacetone phosphate; Glycerol 3-phosphate; Heptadecanoyl-CoA; Hydrogen Ion; LysoPA(15:0/0:0); NAD; NADH; Pentadecanoyl-CoA; PG(16:0/16:0); Phosphate; Pyrophosphate; Water

Reactions among these elements
1. Dihydroxyacetone phosphate + NADH => Glycerol 3-phosphate + NAD; catalysed by Glycerol-3-phosphate dehydrogenase [NAD(+)], cytoplasmic (Gpd1)
2. Pentadecanoyl-CoA + Glycerol 3-phosphate => Coenzyme A + LysoPA(15:0/0:0); catalysed by Glycerol-3-phosphate acyltransferase (Gpam), glycerol-3-phosphate acyltransferase

References
PMID 3027100, PMID 3755721, PMID 3015943, PMID 1721057, PMID 16682971, PMID 16141072